Glyoxylate and dicarboxylate metabolism in an organism or community that the file does not name
Subsystem of S54_minglc_871_04-11-2021 (andreas-wagner-uzh/community-assembly-2022), a genome-scale metabolic model of an organism or community that the file does not name. It holds 6 reactions.
The model file names no subsystems; reactions are grouped by the subsystem or pathway that their identifiers have in BiGG, VMH, KEGG or MetaCyc, so a group may be only a fragment of its pathway.

reaction | equation | compartment | EC | gene rule | PMID
R03128: rxn02243 | Dihydroxyfumarate ⇌ Oxaloglycolate | cytosol | - | - | -
R00934: rxn00682 | glx + Propionyl-CoA → L-erythro-3-Methylmalyl-CoA | cytosol | - | - | -
R01750: D-Glycerate:NADP+ oxidoreductase (carboxylating) | NADP + CO2 + glyc-R → NADPH + H+ + Oxaloglycolate | cytosol | - | - | -
R00466: Glyoxylate:oxygen oxidoreductase | H2O + O2 + glx → H2O2 + oxa | cytosol | - | - | -
R01559: Succinyl-CoA:oxalate CoA-transferase | Succinyl-CoA + oxa ⇌ Succinate + oxalcoa | cytosol | - | - | -
R01393: Hydroxypyruvate carboxy-lyase | hpyr → CO2 + gcald | cytosol | - | - | -